Model Exported from COBRA Toolbox (emilpaulitz/PCM): MetaCyc:D-galactose detoxification
Organism: Arabidopsis thaliana
3 reactions and 7 genes.

1. UDPG epimerase (UGE_h), EC 5.1.3.2
   UDP-Glucose ⇌ UDP-alpha-D-galactose  (chloroplast)
   Genes: KIW84_025439

2. UTP:alpha-D-galactose-1-phosphate uridylyltransferase (R00502), EC 2.7.7.10, 2.7.7.64
   Uridine triphosphate + alpha-D-Galactose 1-phosphate ⇌ Diphosphate, Pyrophosphate + UDP-alpha-D-galactose + H+, proton  (chloroplast)
   Genes: Potri.002G077400 or Potri.005G183200 or Potri.019G034400 or Potri.006G233200
   Note: Evidence and GPR from Uniprot or BRENDA

3. ATP:alpha-D-galactose 1-phosphotransferase (R01092), EC 2.7.1.6
   Adenosine 5-triphosphate + H+, proton + alpha-D-Galactose ⇌ Adenosine 5-diphosphate + alpha-D-Galactose 1-phosphate  (chloroplast)
   Genes: Potri.008G102800 or Potri.010G148100
   Note: Evidence and GPR from Uniprot or BRENDA

Genes: KIW84_025439, Potri.008G102800, Potri.010G148100, Potri.002G077400, Potri.005G183200, Potri.019G034400, Potri.006G233200